765963.4 (emmamglass/Bacterial_Pathogens_GENRE_Database): Lysine biosynthesis
Organism: Helicobacter pylori PeCan4
10 reactions and 11 genes.
The model file names no subsystems; reactions are grouped by the subsystem or pathway that their identifiers have in BiGG, VMH, KEGG or MetaCyc, so a group may be only a fragment of its pathway.
Gene identifiers with a prefix, such as hpc:HPPC_07395, appear to be sequence matches in KEGG and can belong to other species.

reaction | equation | compartment | EC | gene rule | PMID
N6-(L-1,3-Dicarboxypropyl)-L-Lysine:Nad+ Oxidoreductase (L-Lysine-Forming) | Saccharopine + H2O + NAD <-> NADH + 2-Oxoglutarate + L-Lysine + H+ | cytosol | 1.5.1.7 | hpc:HPPC_07395 | -
N-Succinyl-L-2,6-Diaminoheptanedioate:2-Oxoglutarate Amino-Transferase | 2-Oxoglutarate + N-Succinyl-L-2,6-diaminopimelate <-> L-Glutamate + N-Succinyl-L-2-amino-6-oxopimelate | cytosol | 2.6.1.17 | hcl:NCTC13205_00032 | -
Succinyl-Coa:2,3,4,5-Tetrahydropyridine-2,6-Dicarboxylate N-Succinyltransferase | H2O + Succinyl-CoA + tetrahydrodipicolinate <-> N-Succinyl-L-2-amino-6-oxopimelate + CoA | cytosol | 2.3.1.117 | hpc:HPPC_03160 | -
(S)-2,3,4,5-tetrahydropyridine-2,6-dicarboxylate:NAD(P)+ oxidoreductase | tetrahydrodipicolinate + NAD <-> Dihydrodipicolinate + NADH + H+ | cytosol | 1.3.1.26 | hpc:HPPC_02500 | -
(S)-2,3,4,5-tetrahydropyridine-2,6-dicarboxylate:NAD(P)+ oxidoreductase | NADP + tetrahydrodipicolinate <-> NADPH + H+ + Dihydrodipicolinate | cytosol | 1.3.1.26 | hpc:HPPC_02500 | -
N-Succinyl-LL-2,6-diaminoheptanedioate amidohydrolase | N-Succinyl-L-2,6-diaminopimelate + H2O <-> LL-2,6-Diaminopimelate + Succinate | cytosol | 3.5.1.18 | hpc:HPPC_01060 | -
DAPE | LL-2,6-Diaminopimelate <-> meso-2,6-Diaminopimelate | cytosol | 5.1.1.7 | hpc:HPPC_02805 | -
Udp-N-Acetylmuramoyl-L-Alanyl-D-Glutamate:(L)-Meso-2,6-Diaminoheptanedioate Gamma-Ligase (Adp-Forming) | meso-2,6-Diaminopimelate + UDP-N-acetylmuramoyl-L-alanyl-D-glutamate + ATP -> UDP-N-acetylmuramoyl-L-alanyl-D-gamma-glutamyl-meso-2-6-diaminopimelate + ADP + Phosphate + H+ | cytosol | 6.3.2.13 | hpc:HPPC_07330 | -
UDP-N-acetylmuramoyl-L-alanyl-D-glutamyl-meso-2,6-diaminopimeloyl-D-alanyl-D-alanine synthetase | Ala-Ala + ATP + UDP-N-acetylmuramoyl-L-alanyl-D-gamma-glutamyl-meso-2-6-diaminopimelate <-> UDP-N-acetylmuramoyl-L-alanyl-D-glutamyl-6-carboxy-L-lysyl-D-alanyl- D-alanine + ADP + Phosphate + H+ | cytosol | 6.3.2.10, 6.3.2.15 | hpc:HPPC_03750 or hmo:HM1_1592 or kim:G3T16_04170 | -
DAP-decarboxylase | H+ + meso-2,6-Diaminopimelate -> CO2 + L-Lysine | cytosol | 4.1.1.20 | hpc:HPPC_01470 | -

Genes: hpc:HPPC_07330, hpc:HPPC_07395, hpc:HPPC_02500, hpc:HPPC_03750, hmo:HM1_1592, kim:G3T16_04170, hpc:HPPC_03160, hpc:HPPC_01060, hpc:HPPC_02805, hpc:HPPC_01470, hcl:NCTC13205_00032